A KEGG organism pathway
Organism: Cedecea lapagei (Prokaryotes > Bacteria > Enterobacteria > Cedecea) (part 9 of 9)
Genes are placed on KEGG's reference pathway by orthology. The organism may not use every step.

## Further reactions
  D-Mannitol 1-phosphate <=> D-Fructose 6-phosphate. D-Mannitol 1-phosphate + NAD+ <=> D-Fructose 6-phosphate + NADH + H+ (R00758, EC 1.1.1.17). Catalysed by mannitol-1-phosphate 5-dehydrogenase: mtlD (NCTC11466_00056).
  Arachidonate <=> Phosphatidylcholine. Phosphatidylcholine + H2O <=> 1-Acyl-sn-glycero-3-phosphocholine + Arachidonate (R01317, EC 3.1.1.4). Catalysed by phospholipase A1/A2: pldA.
  Nicotinamide-beta-riboside <=> Nicotinamide. Nicotinamide-beta-riboside + Orthophosphate <=> Nicotinamide + alpha-D-Ribose 1-phosphate (R02294, EC 2.4.2.1). Catalysed by purine-nucleoside phosphorylase: deoD_1, deoD_2.
  Nicotinamide-beta-riboside <=> Nicotinamide D-ribonucleotide. Nicotinamide D-ribonucleotide + H2O <=> Nicotinamide-beta-riboside + Orthophosphate (R02323, EC 3.1.3.5). Catalysed by 5'-nucleotidase: nagD; 5'/3'-nucleotidase: surE_1, surE_2; 5'-nucleotidase / UDP-sugar diphosphatase: ushA.
  Nicotinamide D-ribonucleotide <=> NAD+. NAD+ + H2O <=> AMP + Nicotinamide D-ribonucleotide (R00103, EC 3.6.1.22, 3.6.1.9). Catalysed by NAD+ diphosphatase: nudC; nucleoside triphosphate diphosphatase: mazG.
  Nicotinamide D-ribonucleotide <=> NAD+. ATP + Nicotinamide D-ribonucleotide <=> Diphosphate + NAD+ (R00137, EC 2.7.7.1, 2.7.7.18). Catalysed by nicotinate-nucleotide adenylyltransferase: nadD; HTH-type transcriptional regulator, transcriptional repressor of NAD biosynthesis genes: nadR.
  Nicotinamide D-ribonucleotide <=> Nicotinate D-ribonucleotide. Nicotinamide D-ribonucleotide + H2O <=> Nicotinate D-ribonucleotide + Ammonia (R02322, EC 3.5.1.42). Catalysed by nicotinamide-nucleotide amidase: ygaD (NCTC11466_00795).
  Nicotinamide-beta-riboside <=> Nicotinamide D-ribonucleotide. ATP + Nicotinamide-beta-riboside <=> ADP + Nicotinamide D-ribonucleotide (R02324, EC 2.7.1.22). Catalysed by HTH-type transcriptional regulator, transcriptional repressor of NAD biosynthesis genes: nadR.
  Deoxycytidine <=> Deoxyuridine. Deoxycytidine + H2O <=> Deoxyuridine + Ammonia (R02485, EC 3.5.4.5). Catalysed by cytidine deaminase: cdd.
  Deoxyuridine <=> dUMP. ATP + Deoxyuridine <=> ADP + dUMP (R02099, EC 2.7.1.21). Catalysed by thymidine kinase: tdk.
  Deoxyuridine <=> dUMP. dUMP + H2O <=> Deoxyuridine + Orthophosphate (R02102, EC 3.1.3.5, 3.1.3.89, 3.1.3.-). Catalysed by 5'-nucleotidase: nagD; 5'/3'-nucleotidase: surE_1, surE_2; 5'-deoxynucleotidase: yfbR; pyrimidine 5'-nucleotidase: yjjG; 5'-nucleotidase / UDP-sugar diphosphatase: ushA.
  Deoxyuridine <=> Uracil. Deoxyuridine + Orthophosphate <=> Uracil + 2-Deoxy-D-ribose 1-phosphate (R02484, EC 2.4.2.3, 2.4.2.4, 2.4.2.1). Catalysed by uridine phosphorylase: udp_1, udp_2; thymidine phosphorylase: deoA; purine-nucleoside phosphorylase: deoD_1, deoD_2.
  (R)-Lactaldehyde <=> Methylglyoxal. (R)-Lactaldehyde + NAD+ <=> Methylglyoxal + NADH + H+ (R02527, EC 1.1.1.79). Catalysed by glyoxylate/hydroxypyruvate reductase: ghrA.
  (R)-S-Lactoylglutathione <=> Methylglyoxal. (R)-S-Lactoylglutathione <=> Glutathione + Methylglyoxal (R02530, EC 4.4.1.5). Catalysed by lactoylglutathione lyase: NCTC11466_00045, gloA (NCTC11466_02587).
  Mannitol <=> D-Mannitol 1-phosphate. Protein N(pi)-phospho-L-histidine + Mannitol <=> Protein histidine + D-Mannitol 1-phosphate (R02704, EC 2.7.1.197). Catalysed by mannitol PTS system EIICBA or EIICB component: mtlA_1 (NCTC11466_00055).
  beta-D-Fructose 6-phosphate <=> alpha-D-Glucose 6-phosphate. alpha-D-Glucose 6-phosphate <=> beta-D-Fructose 6-phosphate (R02740, EC 5.3.1.9). Catalysed by glucose-6-phosphate isomerase: pgi; glucose-6-phosphate isomerase, archaeal: NCTC11466_03884, NCTC11466_03885.
  2-Deoxy-D-ribose 1-phosphate <=> 2-Deoxy-D-ribose 5-phosphate (R02749, EC 5.4.2.7). Catalysed by phosphopentomutase: yhfW, deoB.
  2-Deoxy-D-ribose 5-phosphate <=> D-Glyceraldehyde 3-phosphate. 2-Deoxy-D-ribose 5-phosphate <=> D-Glyceraldehyde 3-phosphate + Acetaldehyde (R01066, EC 4.1.2.4). Catalysed by deoxyribose-phosphate aldolase: deoC_1 (NCTC11466_00040), deoC_2 (NCTC11466_03932).
  2-Deoxy-D-ribose 5-phosphate <=> Deoxyribose. 2-Deoxy-D-ribose 5-phosphate + ADP <=> Deoxyribose + ATP (R02750, EC 2.7.1.15). Catalysed by ribokinase: rbsK_1, rbsK_2.
  3-Oxoacyl-[acyl-carrier protein] <=> (3R)-3-Hydroxyacyl-[acyl-carrier protein]. (3R)-3-Hydroxyacyl-[acyl-carrier protein] + NADP+ <=> 3-Oxoacyl-[acyl-carrier protein] + NADPH + H+ (R02767, EC 1.1.1.100). Catalysed by 3-oxoacyl-[acyl-carrier protein] reductase: fabG_4, fabG_5, fabG_6, fabG_7, NCTC11466_03663.
  (3R)-3-Hydroxyacyl-[acyl-carrier protein] <=> trans-2,3-Dehydroacyl-[acyl-carrier protein]. (3R)-3-Hydroxyacyl-[acyl-carrier protein] <=> trans-2,3-Dehydroacyl-[acyl-carrier protein] + H2O (R10208, EC 4.2.1.59). Catalysed by 3-hydroxyacyl-[acyl-carrier protein] dehydratase / trans-2-decenoyl-[acyl-carrier protein] isomerase: fabA; 3-hydroxyacyl-[acyl-carrier-protein] dehydratase: fabZ.
  UDP-N-acetylmuramoyl-L-alanine <=> UDP-N-acetylmuramoyl-L-alanyl-D-glutamate. ATP + UDP-N-acetylmuramoyl-L-alanine + D-Glutamate <=> ADP + Orthophosphate + UDP-N-acetylmuramoyl-L-alanyl-D-glutamate (R02783, EC 6.3.2.9). Catalysed by UDP-N-acetylmuramoylalanine--D-glutamate ligase: murD (NCTC11466_03835).
  UDP-N-acetylmuramoyl-L-alanyl-gamma-D-glutamyl-L-lysine <=> UDPMurNAc(oyl-L-Ala-D-gamma-Glu-L-Lys-D-Ala-D-Ala). ATP + UDP-N-acetylmuramoyl-L-alanyl-gamma-D-glutamyl-L-lysine + D-Alanyl-D-alanine <=> ADP + Orthophosphate + UDPMurNAc(oyl-L-Ala-D-gamma-Glu-L-Lys-D-Ala-D-Ala) (R04573, EC 6.3.2.10). Catalysed by UDP-N-acetylmuramoyl-tripeptide--D-alanyl-D-alanine ligase: murF.
  UDPMurNAc(oyl-L-Ala-D-gamma-Glu-L-Lys-D-Ala-D-Ala) <=> MurAc(oyl-L-Ala-D-gamma-Glu-L-Lys-D-Ala-D-Ala)-diphospho-undecaprenol. UDPMurNAc(oyl-L-Ala-D-gamma-Glu-L-Lys-D-Ala-D-Ala) + di-trans,poly-cis-Undecaprenyl phosphate <=> UMP + MurAc(oyl-L-Ala-D-gamma-Glu-L-Lys-D-Ala-D-Ala)-diphospho-undecaprenol (R05629, EC 2.7.8.13). Catalysed by phospho-N-acetylmuramoyl-pentapeptide-transferase: mraY.
  MurAc(oyl-L-Ala-D-gamma-Glu-L-Lys-D-Ala-D-Ala)-diphospho-undecaprenol <=> Undecaprenyl-diphospho-N-acetylmuramoyl-(N-acetylglucosamine)-L-alanyl-gamma-D-glutamyl-L-lysyl-D-alanyl-D-alanine. MurAc(oyl-L-Ala-D-gamma-Glu-L-Lys-D-Ala-D-Ala)-diphospho-undecaprenol + UDP-N-acetyl-alpha-D-glucosamine <=> Undecaprenyl-diphospho-N-acetylmuramoyl-(N-acetylglucosamine)-L-alanyl-gamma-D-glutamyl-L-lysyl-D-alanyl-D-alanine + UDP (R05662, EC 2.4.1.227). Catalysed by UDP-N-acetylglucosamine--N-acetylmuramyl-(pentapeptide) pyrophosphoryl-undecaprenol N-acetylglucosamine transferase: murG.
  XTP <=> Xanthosine 5'-phosphate. XTP + H2O <=> Xanthosine 5'-phosphate + Diphosphate (R02720, EC 3.6.1.66). Catalysed by XTP/dITP diphosphohydrolase: rdgB.
  Pantetheine <=> Pantetheine 4'-phosphate. ATP + Pantetheine <=> ADP + Pantetheine 4'-phosphate (R02971, EC 2.7.1.33). Catalysed by type I pantothenate kinase: coaA.
  UDP-N-acetylmuramoyl-L-alanine <=> UDP-N-acetylmuramate. ATP + UDP-N-acetylmuramate + L-Alanine <=> ADP + Orthophosphate + UDP-N-acetylmuramoyl-L-alanine (R03193, EC 6.3.2.8). Catalysed by UDP-N-acetylmuramate--alanine ligase: murC (NCTC11466_03831).
  O-Acetyl-L-homoserine <=> L-Cystathionine. O-Acetyl-L-homoserine + L-Cysteine <=> L-Cystathionine + Acetate (R03217, EC 2.5.1.48). Catalysed by cystathionine gamma-synthase: metB.
  4-Trimethylammoniobutanal <=> 4-Trimethylammoniobutanoate. 4-Trimethylammoniobutanal + NAD+ + H2O <=> 4-Trimethylammoniobutanoate + NADH + H+ (R03283, EC 1.2.1.3). Catalysed by aldehyde dehydrogenase (NAD+): NCTC11466_02362.
  2-Carboxy-2,5-dihydro-5-oxofuran-2-acetate <=> 2-Oxo-2,3-dihydrofuran-5-acetate. 2-Carboxy-2,5-dihydro-5-oxofuran-2-acetate <=> 2-Oxo-2,3-dihydrofuran-5-acetate + CO2 (R03470, EC 4.1.1.44). Catalysed by 4-carboxymuconolactone decarboxylase: NCTC11466_04269.
  2',3'-Cyclic AMP <=> 3'-AMP. 2',3'-Cyclic AMP + H2O <=> 3'-AMP (R03537, EC 3.1.4.16). Catalysed by 2',3'-cyclic-nucleotide 2'-phosphodiesterase / 3'-nucleotidase: cpdB (NCTC11466_04066).
  3'-AMP <=> Adenosine. 3'-AMP + H2O <=> Adenosine + Orthophosphate (R01562, EC 3.1.3.6). Catalysed by 2',3'-cyclic-nucleotide 2'-phosphodiesterase / 3'-nucleotidase: cpdB; 5'/3'-nucleotidase: surE_1, surE_2.
  2',3'-Cyclic UMP <=> 3'-UMP. 2',3'-Cyclic UMP + H2O <=> 3'-UMP (R03538, EC 3.1.4.16). Catalysed by 2',3'-cyclic-nucleotide 2'-phosphodiesterase / 3'-nucleotidase: cpdB.
  3'-UMP <=> Uridine. 3'-UMP + H2O <=> Uridine + Orthophosphate (R01877, EC 3.1.3.6). Catalysed by 2',3'-cyclic-nucleotide 2'-phosphodiesterase / 3'-nucleotidase: cpdB; 5'/3'-nucleotidase: surE_1, surE_2.
  Carbamate <=> Carbamoyl phosphate. ATP + Carbamate <=> ADP + Carbamoyl phosphate (R01395, EC 2.7.2.2, 6.3.5.5). Catalysed by carbamate kinase: arcC1; carbamoyl-phosphate synthase large subunit: carB; carbamoyl-phosphate synthase small subunit: carA.
  D-Allose <=> D-Allose 6-phosphate. ATP + D-Allose <=> ADP + D-Allose 6-phosphate (R03576, EC 2.7.1.55). Catalysed by allose kinase: alsK (NCTC11466_04240).
  D-Allose 6-phosphate <=> D-Allulose 6-phosphate (R09030, EC 5.3.1.6). Catalysed by ribose 5-phosphate isomerase B: rpiB_1, rpiB_2.
  D-Allulose 6-phosphate <=> D-Fructose 6-phosphate (R09031, EC 5.1.3.-). Catalysed by D-allulose-6-phosphate 3-epimerase: alsE_1 (NCTC11466_00042), alsE_2 (NCTC11466_04239).
  L-Selenocysteine <=> L-Alanine + Hydrogen selenide. L-Selenocysteine + Reduced acceptor <=> Hydrogen selenide + L-Alanine + Acceptor (R03599, EC 4.4.1.16). Catalysed by cysteine desulfurase / selenocysteine lyase: sufS (NCTC11466_02611).
  Hydrogen selenide <=> Selenophosphoric acid. ATP + Hydrogen selenide + H2O <=> AMP + Selenophosphoric acid + Orthophosphate (R03595, EC 2.7.9.3). Catalysed by selenide, water dikinase: selD (NCTC11466_02680).
  Selenophosphoric acid <=> L-Selenocysteinyl-tRNA(Sec). L-Seryl-tRNA(Sec) + Selenophosphoric acid <=> L-Selenocysteinyl-tRNA(Sec) + Orthophosphate (R08219, EC 2.9.1.1). Catalysed by L-seryl-tRNA(Ser) seleniumtransferase: selA_1 (NCTC11466_00053), selA_2 (NCTC11466_04132).
  Linoleate <=> Phosphatidylcholine. Phosphatidylcholine + H2O <=> 1-Acyl-sn-glycero-3-phosphocholine + Linoleate (R07064, EC 3.1.1.4). Catalysed by phospholipase A1/A2: pldA.
  Glutaminyl-tRNA <=> L-Glutamine. ATP + L-Glutamine + tRNA(Gln) <=> AMP + Diphosphate + Glutaminyl-tRNA (R03652, EC 6.1.1.18). Catalysed by glutaminyl-tRNA synthetase: glnS (NCTC11466_03275).
  Phylloquinone <=> Phylloquinol. Phylloquinone + NADH + H+ <=> Phylloquinol + NAD+ (R03816, EC 1.6.5.2). Catalysed by NAD(P)H dehydrogenase (quinone): wrbA_1, wrbA_2; NAD(P)H dehydrogenase (quinone): qorB.
  Glutaminyl-tRNA <=> L-Glutamyl-tRNA(Gln). Glutaminyl-tRNA + L-Glutamate + Orthophosphate + ADP <=> L-Glutamyl-tRNA(Gln) + L-Glutamine + ATP + H2O (R03905, EC 6.3.5.7). Catalysed by aspartyl-tRNA(Asn)/glutamyl-tRNA(Gln) amidotransferase subunit A: gatA_1 (NCTC11466_00995).
  2',3'-Cyclic CMP <=> 3'-CMP. 2',3'-Cyclic CMP + H2O <=> 3'-CMP (R03929, EC 3.1.4.16). Catalysed by 2',3'-cyclic-nucleotide 2'-phosphodiesterase / 3'-nucleotidase: cpdB.
  3'-CMP <=> Cytidine. 3'-CMP + H2O <=> Cytidine + Orthophosphate (R02370, EC 3.1.3.6). Catalysed by 2',3'-cyclic-nucleotide 2'-phosphodiesterase / 3'-nucleotidase: cpdB; 5'/3'-nucleotidase: surE_1, surE_2.
  3-Hydroxyisovaleryl-CoA <=> 3-Methylcrotonyl-CoA. 3-Hydroxyisovaleryl-CoA <=> 3-Methylcrotonyl-CoA + H2O (R04137, EC 4.2.1.17). Catalysed by 3-hydroxyacyl-CoA dehydrogenase / enoyl-CoA hydratase / 3-hydroxybutyryl-CoA epimerase: fadJ; 3-hydroxyacyl-CoA dehydrogenase / enoyl-CoA hydratase / 3-hydroxybutyryl-CoA epimerase / enoyl-CoA isomerase: fadB.
  Globoside <=> alpha-D-Galactosyl-(1->4)-beta-D-galactosyl-(1->4)-beta-D-glucosyl-(1<->1)-ceramide. alpha-D-Galactosyl-(1->4)-beta-D-galactosyl-(1->4)-beta-D-glucosyl-(1<->1)-ceramide + N-Acetyl-D-galactosamine <=> Globoside + H2O (R04184, EC 3.2.1.52). Catalysed by hexosaminidase: exo_I.
  (2S,3S)-3-Hydroxy-2-methylbutanoyl-CoA <=> 2-Methylacetoacetyl-CoA. (2S,3S)-3-Hydroxy-2-methylbutanoyl-CoA + NAD+ <=> 2-Methylacetoacetyl-CoA + NADH + H+ (R04203, EC 1.1.1.35). Catalysed by 3-hydroxyacyl-CoA dehydrogenase / enoyl-CoA hydratase / 3-hydroxybutyryl-CoA epimerase: fadJ; 3-hydroxyacyl-CoA dehydrogenase / enoyl-CoA hydratase / 3-hydroxybutyryl-CoA epimerase / enoyl-CoA isomerase: fadB.
  (2S,3S)-3-Hydroxy-2-methylbutanoyl-CoA <=> 2-Methylbut-2-enoyl-CoA. (2S,3S)-3-Hydroxy-2-methylbutanoyl-CoA <=> 2-Methylbut-2-enoyl-CoA + H2O (R04204, EC 4.2.1.17). Catalysed by 3-hydroxyacyl-CoA dehydrogenase / enoyl-CoA hydratase / 3-hydroxybutyryl-CoA epimerase: fadJ; 3-hydroxyacyl-CoA dehydrogenase / enoyl-CoA hydratase / 3-hydroxybutyryl-CoA epimerase / enoyl-CoA isomerase: fadB.
  N-Acetyl-D-galactosaminyl-(N-acetylneuraminyl)-D-galactosyl-D-glucosylceramide <=> GM3. N-Acetyl-D-galactosaminyl-(N-acetylneuraminyl)-D-galactosyl-D-glucosylceramide + H2O <=> GM3 + N-Acetyl-D-galactosamine (R04586, EC 3.2.1.52). Catalysed by hexosaminidase: exo_I.
  5-Hydroxyindoleacetaldehyde <=> 5-Hydroxyindoleacetate. 5-Hydroxyindoleacetaldehyde + NAD+ + H2O <=> 5-Hydroxyindoleacetate + H+ + NADH (R04903, EC 1.2.1.3). Catalysed by aldehyde dehydrogenase (NAD+): NCTC11466_02362.
  Se-Methyl-L-selenocysteine <=> Methaneselenol. Se-Methyl-L-selenocysteine + H2O <=> Pyruvate + Ammonia + Methaneselenol (R09366, EC 4.4.1.1). Catalysed by cystathionine gamma-lyase: metC_2.
  L-Selenocysteine <=> L-Selenocystathionine. O-Phosphorylhomoserine + L-Selenocysteine <=> L-Selenocystathionine + Orthophosphate (R04944, EC 2.5.1.48). Catalysed by cystathionine gamma-synthase: metB.
  L-Selenocystathionine <=> Selenohomocysteine. L-Selenocystathionine + H2O <=> Selenohomocysteine + Ammonia + Pyruvate (R04941, EC 4.4.1.13). Catalysed by cysteine-S-conjugate beta-lyase: metC_1; cysteine-S-conjugate beta-lyase: patB, malY.
  Selenohomocysteine <=> L-Selenomethionine. Selenohomocysteine + 5-Methyltetrahydropteroyltri-L-glutamate <=> L-Selenomethionine + Tetrahydropteroyltri-L-glutamate (R09365, EC 2.1.1.13, 2.1.1.14). Catalysed by 5-methyltetrahydrofolate--homocysteine methyltransferase: metH; 5-methyltetrahydropteroyltriglutamate--homocysteine methyltransferase: xecA1, metE.
  L-Selenomethionine <=> Methaneselenol. L-Selenomethionine + H2O <=> Methaneselenol + Ammonia + 2-Oxobutanoate (R04770, EC 4.4.1.1). Catalysed by cystathionine gamma-lyase: metC_2.
  L-Selenomethionine <=> Selenomethionyl-tRNA(Met). ATP + L-Selenomethionine + tRNA(Met) <=> AMP + Diphosphate + Selenomethionyl-tRNA(Met) (R04773, EC 6.1.1.10). Catalysed by methionyl-tRNA synthetase: metG (NCTC11466_01444).
  L-Selenocysteine <=> L-Selenocystathionine. O-Succinyl-L-homoserine + L-Selenocysteine <=> L-Selenocystathionine + Succinate (R04946, EC 2.5.1.48). Catalysed by cystathionine gamma-synthase: metB.
  GA2 <=> Lactosylceramide. GA2 + H2O <=> Lactosylceramide + N-Acetyl-D-galactosamine (R03492, EC 3.2.1.52). Catalysed by hexosaminidase: exo_I.
  2',3'-Cyclic GMP <=> Guanosine 3'-phosphate. 2',3'-Cyclic GMP + H2O <=> Guanosine 3'-phosphate (R05135, EC 3.1.4.16). Catalysed by 2',3'-cyclic-nucleotide 2'-phosphodiesterase / 3'-nucleotidase: cpdB.
  Guanosine 3'-phosphate <=> Guanosine. Guanosine 3'-phosphate + H2O <=> Guanosine + Orthophosphate (R02148, EC 3.1.3.6). Catalysed by 2',3'-cyclic-nucleotide 2'-phosphodiesterase / 3'-nucleotidase: cpdB; 5'/3'-nucleotidase: surE_1, surE_2.
  trans-3-Chloroacrylic acid <=> trans-3-Chloroallyl aldehyde. trans-3-Chloroallyl aldehyde + H2O <=> trans-3-Chloroacrylic acid + 2 H+ (R05237, EC 1.2.1.3). Catalysed by aldehyde dehydrogenase (NAD+): NCTC11466_02362.
  trans-3-Chloroallyl aldehyde <=> trans-3-Chloro-2-propene-1-ol. trans-3-Chloro-2-propene-1-ol + NAD+ <=> trans-3-Chloroallyl aldehyde + NADH + H+ (R05233, EC 1.1.1.1). Catalysed by S-(hydroxymethyl)glutathione dehydrogenase / alcohol dehydrogenase: frmA; acetaldehyde dehydrogenase / alcohol dehydrogenase: adhE; alcohol dehydrogenase, propanol-preferring: adhP.
  cis-3-Chloroacrylic acid <=> cis-3-Chloroallyl aldehyde. cis-3-Chloroallyl aldehyde + H2O <=> cis-3-Chloroacrylic acid + 2 H+ (R05238, EC 1.2.1.3). Catalysed by aldehyde dehydrogenase (NAD+): NCTC11466_02362.
  cis-3-Chloroallyl aldehyde <=> cis-3-Chloro-2-propene-1-ol. cis-3-Chloro-2-propene-1-ol + NAD+ <=> cis-3-Chloroallyl aldehyde + NADH + H+ (R05234, EC 1.1.1.1). Catalysed by S-(hydroxymethyl)glutathione dehydrogenase / alcohol dehydrogenase: frmA; acetaldehyde dehydrogenase / alcohol dehydrogenase: adhE; alcohol dehydrogenase, propanol-preferring: adhP.
  Chloroacetic acid <=> Chloroacetaldehyde. Chloroacetaldehyde + NAD+ + H2O <=> Chloroacetic acid + NADH + H+ (R05286, EC 1.2.1.3). Catalysed by aldehyde dehydrogenase (NAD+): NCTC11466_02362.
  Chloroacetic acid <=> Glycolate. Chloroacetic acid + H2O <=> Glycolate + Hydrochloric acid (R05287, EC 3.8.1.3). Catalysed by haloacetate dehalogenase: dehH1 (NCTC11466_02285).
  cis-2-Chloro-4-carboxymethylenebut-2-en-1,4-olide <=> 2-Chloromaleylacetate. cis-2-Chloro-4-carboxymethylenebut-2-en-1,4-olide + H2O <=> 2-Chloromaleylacetate (R05511, EC 3.1.1.45). Catalysed by carboxymethylenebutenolidase: clcD.
  Biuret <=> Urea-1-carboxylate. Biuret + H2O <=> Urea-1-carboxylate + Ammonia (R05563, EC 3.5.1.84). Catalysed by biuret amidohydrolase: rutB_1 (NCTC11466_00993).
  D-Arabitol <=> D-Xylulose. D-Arabitol + NAD+ <=> D-Xylulose + NADH + H+ (R05604, EC 1.1.1.11). Catalysed by D-arabinitol 4-dehydrogenase: por_1.
  D-Galactarate <=> 5-Dehydro-4-deoxy-D-glucarate. D-Galactarate <=> 5-Dehydro-4-deoxy-D-glucarate + H2O (R05608, EC 4.2.1.42). Catalysed by galactarate dehydratase: garD_2 (NCTC11466_04590).
  Reduced riboflavin <=> Riboflavin. Reduced riboflavin + NADP+ <=> Riboflavin + NADPH + H+ (R05707, EC 1.5.1.41). Catalysed by NAD(P)H-flavin reductase: fre.
  D-Sorbitol <=> Sorbitol 6-phosphate. Protein N(pi)-phospho-L-histidine + D-Sorbitol <=> Protein histidine + Sorbitol 6-phosphate (R05820, EC 2.7.1.198). Catalysed by glucitol/sorbitol PTS system EIIA component: NCTC11466_00469; glucitol/sorbitol PTS system EIIB component: srlE (NCTC11466_00468); glucitol/sorbitol PTS system EIIC component: srlA (NCTC11466_00470).
  L-Allothreonine <=> Glycine. L-Allothreonine <=> Glycine + Acetaldehyde (R06171, EC 4.1.2.48). Catalysed by threonine aldolase: ltaE.
  15(S)-HPETE <=> Arachidonate. Arachidonate + Oxygen <=> 15(S)-HPETE (R01593, EC 1.13.11.33). Catalysed by arachidonate 15-lipoxygenase: lox_2 (NCTC11466_02735).
  1-(1-Alkenyl)-sn-glycero-3-phosphoethanolamine <=> O-1-Alk-1-enyl-2-acyl-sn-glycero-3-phosphoethanolamine. O-1-Alk-1-enyl-2-acyl-sn-glycero-3-phosphoethanolamine + H2O <=> 1-(1-Alkenyl)-sn-glycero-3-phosphoethanolamine + Carboxylate (R07379, EC 3.1.1.4). Catalysed by phospholipase A1/A2: pldA.
  (R)-Lipoate <=> Lipoyl-AMP. ATP + (R)-Lipoate <=> Diphosphate + Lipoyl-AMP (R07770, EC 6.3.1.20). Catalysed by lipoate---protein ligase: lplA.
  4-Fluoromuconolactone <=> 2-Maleylacetate. 4-Fluoromuconolactone + H2O <=> 2-Maleylacetate + Hydrofluoric acid (R08121, EC 3.1.1.45). Catalysed by carboxymethylenebutenolidase: clcD.
  N-Acetyl-D-galactosamine <=> N-Acetyl-D-galactosamine 6-phosphate. N-Acetyl-D-galactosamine + Protein N(pi)-phospho-L-histidine <=> N-Acetyl-D-galactosamine 6-phosphate + Protein histidine (R08366, EC 2.7.1.-). Catalysed by N-acetylgalactosamine PTS system EIIA component: manX_5 (NCTC11466_04120); N-acetylgalactosamine PTS system EIIB component: levE (NCTC11466_04117); N-acetylgalactosamine PTS system EIIC component: agaC (NCTC11466_04118); N-acetylgalactosamine PTS system EIID component: manZ_3 (NCTC11466_04119).
  D-Galactosamine <=> D-Galactosamine 6-phosphate. D-Galactosamine + Protein N(pi)-phospho-L-histidine <=> D-Galactosamine 6-phosphate + Protein histidine (R08367, EC 2.7.1.-). Catalysed by N-acetylgalactosamine PTS system EIIA component: manX_5.
  Reduced riboflavin <=> Riboflavin. Reduced riboflavin + NAD+ <=> Riboflavin + NADH + H+ (R09750, EC 1.5.1.41). Catalysed by NAD(P)H-flavin reductase: fre.
  1D-chiro-Inositol <=> 1-Keto-D-chiro-inositol. 1D-chiro-Inositol + NAD+ <=> 1-Keto-D-chiro-inositol + NADH + H+ (R09951, EC 1.1.1.369). Catalysed by myo-inositol 2-dehydrogenase / D-chiro-inositol 1-dehydrogenase: idhA.
  Linamarin <=> Acetone cyanohydrin. Linamarin + H2O <=> Acetone cyanohydrin + beta-D-Glucose (R10040, EC 3.2.1.21). Catalysed by beta-glucosidase: bglX.
  Biotin sulfoxide <=> Biotin. Biotin sulfoxide + NADPH + H+ <=> Biotin + NADP+ + H2O (R10127, EC 1.-.-.-). Catalysed by biotin/methionine sulfoxide reductase: dmsA_2 (NCTC11466_02924), torZ_1 (NCTC11466_04710).
  L-Allothreonine <=> L-2-Amino-3-oxobutanoic acid. L-Allothreonine + NADP+ <=> L-2-Amino-3-oxobutanoic acid + NADPH + H+ (R10851, EC 1.1.1.381). Catalysed by 3-hydroxy acid dehydrogenase / malonic semialdehyde reductase: ydfG.
  (S)-2-Aminobutanoate <=> 2-Oxobutanoate. (S)-2-Aminobutanoate + 2-Oxoglutarate <=> 2-Oxobutanoate + L-Glutamate (R10991, EC 2.6.1.42). Catalysed by branched-chain amino acid aminotransferase: ilvE.
  (S)-2-Aminobutanoate <=> gamma-L-Glutamyl-L-2-aminobutyrate. ATP + L-Glutamate + (S)-2-Aminobutanoate <=> ADP + Orthophosphate + gamma-L-Glutamyl-L-2-aminobutyrate (R10993, EC 6.3.2.2). Catalysed by glutamate---cysteine ligase: gshA.
  gamma-L-Glutamyl-L-2-aminobutyrate <=> Ophthalmate. ATP + gamma-L-Glutamyl-L-2-aminobutyrate + Glycine <=> ADP + Orthophosphate + Ophthalmate (R10994, EC 6.3.2.3). Catalysed by glutathione synthase: gshB.
  (R)-Lipoate <=> Enzyme N6-(lipoyl)lysine. ATP + (R)-Lipoate + [Lipoyl-carrier protein]-L-lysine <=> Protein N6-(lipoyl)lysine + AMP + Diphosphate (R11143, EC 6.3.1.20). Catalysed by lipoate---protein ligase: lplA.
  Oxamate <=> Oxalate. Oxamate + H2O <=> Oxalate + Ammonia (R11617, EC 3.5.1.126). Catalysed by oxamate amidohydrolase: ywrD (NCTC11466_03691).
  H. pylori KDO2-lipid IVA <=> Stearoyl-KDO2-lipid IVA. Octadecanoyl-[acyl-carrier protein] + H. pylori KDO2-lipid IVA <=> Stearoyl-KDO2-lipid IVA + Acyl-carrier protein (R12193, EC 2.3.1.-). Catalysed by Kdo2-lipid IVA lauroyltransferase/acyltransferase: htrB_1.
  Acyl-[acyl-carrier protein] <=> Acyl phosphate. Acyl-[acyl-carrier protein] + Orthophosphate <=> Acyl phosphate + Acyl-carrier protein (R12240, EC 2.3.1.274). Catalysed by phosphate acyltransferase: plsX (NCTC11466_02807).
  (R)-Lipoate <=> Lipoylprotein. ATP + (R)-Lipoate + Glycine cleavage system H <=> Lipoylprotein + AMP + Diphosphate (R12433, EC 6.3.1.20). Catalysed by lipoate---protein ligase: lplA.
  Dihydrolipoate <=> Dihydrolipoyl-AMP. ATP + Dihydrolipoate <=> Dihydrolipoyl-AMP + Diphosphate (R12434). Catalysed by lipoate---protein ligase: lplA.
  Daidzin <=> Daidzein. Daidzin + H2O <=> Daidzein + beta-D-Glucose (R13051, EC 3.2.1.21). Catalysed by beta-glucosidase: bglX.
  Acyl-[acyl-carrier protein] + Malonyl-[acyl-carrier protein] <=> 3-Oxoacyl-[acyl-carrier protein] + CO2 + Acyl-carrier protein (R02768, EC 2.3.1.179, 2.3.1.41). Catalysed by 3-oxoacyl-[acyl-carrier-protein] synthase I: fabB; 3-oxoacyl-[acyl-carrier-protein] synthase II: fabF.

## Other genes on the map
  ybgT (NCTC11466_03243): Predicted outer membrane lipoprotein [K00424; EC 7.1.1.7]
  atpB (NCTC11466_04630): F-ATPase subunit 6 [K02108]
  atpF (NCTC11466_04632): F-type ATPase subunit b [K02109]
  atpE (NCTC11466_04631): Lipid-binding protein [K02110]
  atpA (NCTC11466_04634): ATP synthase subunit alpha [K02111; EC 7.1.2.2, 7.2.2.1]
  atpD (NCTC11466_04636): ATP synthase subunit beta [K02112; EC 7.1.2.2, 7.2.2.1]
  atpH (NCTC11466_04633): F-type ATPase subunit delta [K02113]
  atpC (NCTC11466_04637): F-ATPase epsilon subunit [K02114]
  atpG (NCTC11466_04635): F-ATPase gamma subunit [K02115]
  cyoC (NCTC11466_03445): Cytochrome o ubiquinol oxidase subunit 3 [K02299]
  cyoD (NCTC11466_03446): Cytochrome o ubiquinol oxidase protein CyoD [K02300]
  NCTC11466_03227: D-ribose pyranase [K02431; EC 5.1.3.29]
  nagB (NCTC11466_03277): Glucosamine-6-phosphate deaminase [K02564; EC 3.5.99.6]
  rfaC (NCTC11466_04527): Lipopolysaccharide heptosyltransferase 1 [K02841; EC 2.4.99.23]
  rfaF (NCTC11466_04526): ADP-heptose--LPS heptosyltransferase 2 [K02843; EC 2.4.99.24]
  rfaG (NCTC11466_04535): Lipopolysaccharide core biosynthesis protein rfaG [K02844; EC 2.4.1.-]
  rfaL (NCTC11466_04528): O-antigen ligase [K02847; EC 2.4.99.26]
  rfaP (NCTC11466_04534): Lipopolysaccharide core heptose(I) kinase rfaP [K02848; EC 2.7.1.235]
  rfaQ (NCTC11466_04530): Lipopolysaccharide core heptosyltransferase rfaQ [K02849; EC 2.4.99.25]
  rfaJ_3 (NCTC11466_04533): Lipopolysaccharide 1,2-glucosyltransferase [K03276; EC 2.4.1.-]
  rfaJ_2 (NCTC11466_04532): Lipopolysaccharide 1,2-glucosyltransferase [K03279; EC 2.4.1.58]
  ftsI_1 (NCTC11466_01809): Peptidoglycan synthase FtsI precursor [K03587; EC 3.4.16.4]
  ftsI_3 (NCTC11466_03839): Peptidoglycan synthase FtsI precursor [K03587; EC 3.4.16.4]
  pbpD (NCTC11466_00325): Penicillin-binding protein 4 precursor [K03814; EC 2.4.99.28]
  NCTC11466_02219: NADH dehydrogenase-like protein SAV0941 [K03885; EC 1.6.5.9]
  ndh (NCTC11466_02788): NADH dehydrogenase [K03885; EC 1.6.5.9]
  mrcB_1 (NCTC11466_03779): Murein polymerase [K05365; EC 2.4.99.28, 3.4.16.4]
  mrcA (NCTC11466_00168): Penicillin-binding protein 1A [K05366; EC 2.4.99.28, 3.4.16.4]
  ponA (NCTC11466_00984): Penicillin-binding protein 1A/1B [K05367; EC 2.4.99.28]
  ftsI_2 (NCTC11466_03308): Peptidoglycan synthase FtsI precursor [K05515; EC 3.4.16.4]
  dacC (NCTC11466_01439): D-alanyl-D-alanine carboxypeptidase dacC precursor [K07258; EC 3.4.16.4]
  dacD (NCTC11466_01543): D-alanyl-D-alanine carboxypeptidase dacD precursor [K07258; EC 3.4.16.4]
  dacA (NCTC11466_03311): D-alanyl-D-alanine carboxypeptidase dacA precursor [K07258; EC 3.4.16.4]
  NCTC11466_00377: Putative lipid carrier protein [K24843]
  ycgM_1 (NCTC11466_01832): 2-keto-4-pentenoate hydratase/2-oxohepta-3-ene-1,7-dioic acid hydratase (catechol pathway) [K29029; EC 5.3.2.2]
  ycgM_2 (NCTC11466_02445): 2-keto-4-pentenoate hydratase/2-oxohepta-3-ene-1,7-dioic acid hydratase (catechol pathway) [K29029; EC 5.3.2.2]

The pathway described above: Metabolic pathways - Cedecea lapagei
KEGG pathway clap01100

## Modules complete in this genome
  Valine/isoleucine biosynthesis, pyruvate => valine / 2-oxobutanoate => isoleucine (M00019)
  Serine biosynthesis, glycerate-3P => serine (M00020)
  Cysteine biosynthesis, serine => cysteine (M00021)
  Shikimate pathway, phosphoenolpyruvate + erythrose-4P => chorismate (M00022)
  Tryptophan biosynthesis, chorismate => tryptophan (M00023)
  Phenylalanine biosynthesis, chorismate => phenylpyruvate => phenylalanine (M00024)
  Tyrosine biosynthesis, chorismate => HPP => tyrosine (M00025)
  Riboflavin biosynthesis, plants and bacteria, GTP => riboflavin/FMN/FAD (M00125)
  Tetrahydrofolate biosynthesis, GTP => THF (M00126)
  Fumarate reductase, prokaryotes (M00150)
  C10-C20 isoprenoid biosynthesis, bacteria (M00364)
  Histidine biosynthesis, PRPP => histidine (M00026)
  Ornithine biosynthesis, glutamate => ornithine (M00028)
  Methionine degradation (M00035)
  Thiamine biosynthesis, prokaryotes, AIR (+ DXP/tyrosine) => TMP/TPP (M00127)
  De novo purine biosynthesis, PRPP + glutamine => IMP (M00048)
  Adenine ribonucleotide biosynthesis, IMP => ADP,ATP (M00049)
  Guanine ribonucleotide biosynthesis, IMP => GDP,GTP (M00050)
  De novo pyrimidine biosynthesis, glutamine (+ PRPP) => UMP (M00051)
  Pyrimidine ribonucleotide biosynthesis, UMP => UDP/UTP,CDP/CTP (M00052)
  Deoxyribonucleotide biosynthesis, ADP/GDP/CDP/UDP => dATP/dGTP/dCTP/dUTP (M00053)
  Methionine salvage pathway (M00034)
  Polyamine biosynthesis, arginine => agmatine => putrescine => spermidine (M00133)
  KDO2-lipid A biosynthesis, Raetz pathway, LpxL-LpxM type (M00060)
  CMP-KDO biosynthesis, ribulose-5P => CMP-KDO (M00063)
  ADP-LDmanHep biosynthesis, sedoheptulose-7P => ADP-LDmanHep (M00064)
  Cytochrome bd ubiquinol oxidase (M00153)
  Cysteine biosynthesis, homocysteine + serine => cysteine (M00338)
  Histidine degradation, histidine => N-formiminoglutamate => glutamate (M00045)
  NADH:quinone oxidoreductase, prokaryotes (M00144)
  Succinate dehydrogenase, prokaryotes (M00149)
  Citrate cycle, first carbon oxidation, oxaloacetate => 2-oxoglutarate (M00010)
  Citrate cycle, second carbon oxidation, 2-oxoglutarate => oxaloacetate (M00011)
  Glyoxylate cycle (M00012)
  Glycolysis, core module involving three-carbon compounds (M00002)
  Gluconeogenesis, oxaloacetate => fructose-6P (M00003)
  Pentose phosphate pathway (Pentose phosphate cycle) (M00004)
  PRPP biosynthesis, ribose-5P => PRPP (M00005)
  Pentose phosphate pathway, oxidative phase, glucose-6P => ribulose-5P (M00006)
  Glycolysis (Embden-Meyerhof pathway), glucose => pyruvate (M00001)
  NAD biosynthesis, aspartate => quinolinate => NAD (M00115)
  Menaquinone biosynthesis, chorismate (+ polyprenyl-PP) => menaquinol (M00116)
  Ubiquinone biosynthesis, prokaryotes, chorismate (+ polyprenyl-PP) => ubiquinol (M00117)
  Glutathione biosynthesis, glutamate => glutathione (M00118)
  Pantothenate biosynthesis, valine/L-aspartate => pantothenate (M00119)
  Pentose phosphate pathway, non-oxidative phase, fructose-6P => ribose-5P (M00007)
  Entner-Doudoroff pathway, glucose-6P => glyceraldehyde-3P + pyruvate (M00008)
  Citrate cycle (TCA cycle, Krebs cycle) (M00009)
  Proline biosynthesis, glutamate => proline (M00015)
  Lysine biosynthesis, succinyl-DAP pathway, aspartate => lysine (M00016)
  Methionine biosynthesis, aspartate => homoserine => methionine (M00017)
  Threonine biosynthesis, aspartate => homoserine => threonine (M00018)
  Coenzyme A biosynthesis, pantothenate => CoA (M00120)
  Heme biosynthesis, plants and bacteria, glutamate => heme (M00121)
  Biotin biosynthesis, pimeloyl-ACP/CoA => biotin (M00123)
  Pyridoxal phosphate biosynthesis, erythrose-4P => pyridoxal-P (M00124)
  Assimilatory sulfate reduction, sulfate => H2S (M00176)
  UDP-Glc biosynthesis, Glc => UDP-Glc (M00549)
  Betaine biosynthesis, choline => betaine (M00555)
  Glycine cleavage system (M00621)
  Galactose degradation, Leloir pathway, galactose => alpha-D-glucose-1P (M00632)
  Und-P-alpha-L-Ara4N biosynthesis, UDP-Glc => UDP-L-Ara4FN => Und-P-alpha-L-Ara4N (M00761)
  Cytochrome o ubiquinol oxidase (M00417)
  Assimilatory nitrate reduction, nitrate => ammonia (M00531)
  UDP-Gal biosynthesis, Gal => UDP-Gal (M00554)
  Dissimilatory nitrate reduction, nitrate => ammonia (M00530)
  Isoleucine biosynthesis, threonine => 2-oxobutanoate => isoleucine (M00570)
  Pimeloyl-ACP biosynthesis, BioC-BioH pathway, malonyl-ACP => pimeloyl-ACP (M00572)
  F-type ATPase, prokaryotes and chloroplasts (M00157)
  Phosphate acetyltransferase-acetate kinase pathway, acetyl-CoA => acetate (M00579)
  Leucine biosynthesis, 2-oxoisovalerate => 2-oxoisocaproate (M00432)
  Fatty acid biosynthesis, initiation (M00082)
  Fatty acid biosynthesis, elongation (M00083)
  CAM (Crassulacean acid metabolism), dark (M00168)
  Pyruvate oxidation, pyruvate => acetyl-CoA (M00307)
  beta-Oxidation (M00087)
  Phosphatidylethanolamine (PE) biosynthesis, PA => PS => PE (M00093)
  Arginine biosynthesis, ornithine => arginine (M00844)
  Siroheme biosynthesis, glutamyl-tRNA => siroheme (M00846)
  Glycogen degradation, glycogen => glucose-6P (M00855)
  dTDP-L-Rha biosynthesis, Glc-1P => dTDP-L-Rha (M00793)
  Glycogen biosynthesis, glucose-1P => glycogen/starch (M00854)
  Arginine succinyltransferase pathway, arginine => glutamate (M00879)
  Lipoic acid biosynthesis, plants and bacteria, octanoyl-ACP => dihydrolipoyl-E2/H (M00881)
  Pyrimidine deoxyribonucleotide biosynthesis, UDP => dTTP (M00938)
  Proline degradation, proline => glutamate (M00970)
  UDP-GlcNAc biosynthesis, prokaryotes, Fru-6P => UDP-GlcNAc (M00909)
  Aerobactin biosynthesis, lysine => aerobactin (M00918)
  Thiamine salvage pathway, HMP/HET => TMP (M00899)
  Ubiquinone biosynthesis, O2-independent, prokaryotes, chorismate (+ polyprenyl-PP) => ubiquinol (M00989)
  UDP-MurNAc biosynthesis, Fru-6P => UDP-MurNAc (M00995)
  GDP-L-Fuc biosynthesis, GDP-Man => GDP-L-Fuc (M01016)
  PreQ1 biosynthesis, GTP => 7-Aminomethyl-7-deazaguanine (M00988)
  UDP-QuiNAc biosynthesis, UDP-GlcNAc => UDP-QuiNAc (M01009)
  UDP-ManNAcA biosynthesis, UDP-GlcNAc => UDP-ManNAcA (M01014)
  dTDP-D-Fuc4NAc biosynthesis, Glc-1P => dTDP-D-Fuc4NAc (M01025)
  GDP-Man biosynthesis, Fru-6P => GDP-Man (M01000)
